Mannan Metabolism in an organism or community that the file does not name
Subsystem of SRR9222312.asm1 (Gibbons-Lab/2021_microbiome_course_data), a genome-scale metabolic model of an organism or community that the file does not name. It holds 7 reactions and 1 gene.
The model file names no subsystems; reactions are grouped by the subsystem or pathway that their identifiers have in BiGG, VMH, KEGG or MetaCyc, so a group may be only a fragment of its pathway.

1. Hydrolysis of galactomannan
   Galactomannan(n=4 repeat units mannose, alpha-1,4 man) + 3 H2O → D-Galactose + 3 D-Mannose  (cytosol)
   Genes: k141_18_104

2. Hydrolysis of galactomannan
   Galactomannan(n=6 repeat units mannose, alpha-1,4 man) + 5 H2O → 2 D-Galactose + 4 D-Mannose  (cytosol)
   Genes: k141_18_104

3. Hydrolysis of glucomannan
   Glucomannan (n=4 repeat units, glc beta-1,4 man) + 3 H2O → D-Glucose + 3 D-Mannose  (cytosol)
   Genes: k141_18_104

4. Hydrolysis of glucomannan
   Glucomannan (n=6 repeat units, glc beta-1,4 man) + 5 H2O → 2 D-Glucose + 4 D-Mannose  (cytosol)
   Genes: k141_18_104

5. Mannase
   H2O + Mannotetraose → D-Mannose + Mannotriose (beta-1,4)  (cytosol)
   Genes: k141_18_104

6. Mannase
   H2O + Mannotriose (beta-1,4) → D-Mannose + Mannobiose (beta-1,4)  (cytosol)
   Genes: k141_18_104

7. Mannase
   H2O + Mannobiose (beta-1,4) → 2 D-Mannose  (cytosol)
   Genes: k141_18_104